One subsystem of 1496.6008 (emmamglass/ProbioticsAndWomensHealth), a genome-scale metabolic model of Clostridioides difficile: 10 reactions and 27 genes.
The model file names no subsystems; reactions are grouped by the subsystem or pathway that their identifiers have in BiGG, VMH, KEGG or MetaCyc, so a group may be only a fragment of its pathway.
Gene identifiers with a prefix, such as asul:DFR86_10350, appear to be sequence matches in KEGG and can belong to other species.

reaction | equation | compartment | EC | gene rule | PMID
Glyoxalase Ii | (R)-S-Lactoylglutathione + H2O <=> GSH + H+ + D-Lactate | cytosol | 3.1.2.6 | asul:DFR86_10350 or aaq:AOC05_04190 or mett:CIT01_07950 or roc:HF520_14930 or haxi:HAALTHF_35130n or ckl:CKL_3322 or hals:D7D81_11320 or paej:H70737_11670 or cno:NT01CX_1846 or cck:Ccar_10345 or cdf:CD630_27420 | -
(R)-S-Lactoylglutathione methylglyoxal-lyase (isomerizing) | (R)-S-Lactoylglutathione <=> 2-Oxopropanal + GSH | cytosol | 4.4.1.5 | efc:EFAU004_01644 or pdc:CDIF630_03933 or pdu:PDUR_27595 or blon:BLIJ_0295 or cdf:CD630_11340 | -
D-Lactate Dehydrogenase | NAD + D-Lactate <=> NADH + Pyruvate + H+ | cytosol | 1.1.1.28 | cdf:CD630_03940 | -
Pyruvate Formate Lyase | CoA + Pyruvate <=> Acetyl-CoA + Formate | cytosol | 2.3.1.54 | cale:FDN13_05170 or pca:Pcar_1397 or ctae:BGI42_07810 or cdf:CD630_07590 | -
Acetyl-CoA hydrolase | H2O + Acetyl-CoA => CoA + Acetate + H+ | cytosol | 3.1.2.1 | rle:pRL90030 | -
ATP:pyruvate, water phosphotransferase | H2O + ATP + Pyruvate => Phosphate + AMP + Phosphoenolpyruvate + 3 H+ | cytosol | 2.7.9.2 | bsu:BSU35190 | -
NTP:pyruvate O2-phosphotransferase | NTP + Pyruvate <=> NDP + Phosphoenolpyruvate + H+ | cytosol | 2.7.1.40 | cdf:CD630_33940 | -
Ppdk | ATP + Phosphate + Pyruvate => PPi + AMP + Phosphoenolpyruvate + 2 H+ | cytosol | 2.7.9.1 | cdc:CD196_2254 | -
'malic' enzyme | NAD + L-Malate <=> NADH + CO2 + Pyruvate | cytosol | 1.1.1.38, 1.1.1.39 | pdc:CDIF630_01141 | -
Lactate Racemase | L-Lactate <=> D-Lactate | cytosol | 5.1.2.1 | cdf:CD630_11700 | -

Subsystem: Pyruvate metabolism